C5-Branched dibasic acid metabolism in Listeria monocytogenes serotype 7 str. SLCC2482
Subsystem of Path2Models BMID000000142236, a genome-scale metabolic model of Listeria monocytogenes serotype 7 str. SLCC2482. It holds 5 reactions and 7 genes.
The model assigns no subsystems; reactions are grouped by the KEGG pathway of their KEGG reaction, so a group may be only a fragment of its pathway. Arrows are two-way because the pipeline did not curate directions.

1. R03898 (MNXR15483_i), EC 4.2.1.35
   H2O + citraconate(2-) <-> D-erythro-3-methylmalate(2-)  (intracellular)
   Genes: LMOSLCC2482_2045 or LMOSLCC2482_2046

2. (2R,3S)-3-methylmalate:NAD+ oxidoreductase (MNXR14719_i), EC 1.1.1.85, 1.1.1.n5
   NADH(2-) + CO(2) + 2-oxobutanoate <-> D-erythro-3-methylmalate(2-) + NAD(+)  (intracellular)
   Genes: LMOSLCC2482_2044

3. (R)-2-Methylmalate hydro-lyase (MNXR7636_i), EC 4.2.1.35
   H2O + citraconate(2-) <-> D-citramalate(2-)  (intracellular)
   Genes: LMOSLCC2482_2045 or LMOSLCC2482_2046

4. pyruvate:pyruvate acetaldehydetransferase (decarboxylating) (MNXR392_i), EC 2.2.1.6, 4.1.3.18
   H(+) + 2 pyruvate <-> CO(2) + 2-acetyllactate  (intracellular)
   Genes: LMOSLCC2482_2040 or LMOSLCC2482_2041 or LMOSLCC2482_2062

5. 2-Acetolactate carboxy-lyase (MNXR391_i), EC 4.1.1.5
   H(+) + 2-acetyllactate <-> CO(2) + (R)-acetoin  (intracellular)
   Genes: LMOSLCC2482_2048

Genes: LMOSLCC2482_2045, LMOSLCC2482_2046, LMOSLCC2482_2044, LMOSLCC2482_2040, LMOSLCC2482_2041, LMOSLCC2482_2062, LMOSLCC2482_2048